One subsystem of GCF_903181455.1 (pascalaldo/bigg_models_data), a genome-scale metabolic model of an organism or community that the file does not name: 8 reactions and 3 genes.
The model file names no subsystems; reactions are grouped by the subsystem or pathway that their identifiers have in BiGG, VMH, KEGG or MetaCyc, so a group may be only a fragment of its pathway.

reaction | equation | compartment | EC | gene rule | PMID
L Alaninylglutamate  LalaLglu  transport via ABC system  periplasm | L-alanine-L-glutamate [periplasm] + ATP [cytosol] + H2O [cytosol] -> L-alanine-L-glutamate [cytosol] + ADP [cytosol] + H+ [cytosol] + Phosphate [cytosol] | several | - | CLOINNGCF_903181455_18890 or (CLOINNGCF_903181455_18885 and CLOINNGCF_903181455_18890) | -
Beta alanyl L alanine transport via ABC system  periplasm | ATP [cytosol] + Beta alanylL alanine [periplasm] + H2O [cytosol] -> ADP [cytosol] + Beta alanylL alanine [cytosol] + H+ [cytosol] + Phosphate [cytosol] | several | - | CLOINNGCF_903181455_18890 or (CLOINNGCF_903181455_18885 and CLOINNGCF_903181455_18890) | -
Beta alanyl beta alanine transport via ABC system  periplasm | ATP [cytosol] + Beta alanyl beta alanine [periplasm] + H2O [cytosol] -> ADP [cytosol] + Beta alanyl beta alanine [cytosol] + H+ [cytosol] + Phosphate [cytosol] | several | - | CLOINNGCF_903181455_18890 or (CLOINNGCF_903181455_18885 and CLOINNGCF_903181455_18890) | -
Beta alanyl L glycine transport via ABC system  periplasm | ATP [cytosol] + Beta alanylL glycine [periplasm] + H2O [cytosol] -> ADP [cytosol] + Beta alanylL glycine [cytosol] + H+ [cytosol] + Phosphate [cytosol] | several | - | CLOINNGCF_903181455_18890 or (CLOINNGCF_903181455_18885 and CLOINNGCF_903181455_18890) | -
Beta alanyl L leucine transport via ABC system  periplasm | ATP [cytosol] + Beta alanylL leucine [periplasm] + H2O [cytosol] -> ADP [cytosol] + Beta alanylL leucine [cytosol] + H+ [cytosol] + Phosphate [cytosol] | several | - | CLOINNGCF_903181455_18890 or (CLOINNGCF_903181455_18885 and CLOINNGCF_903181455_18890) | -
Beta alanyl L alanine transport via ABC system  periplasm | ATP [cytosol] + Beta Alaninamide [periplasm] + H2O [cytosol] -> ADP [cytosol] + Beta Alaninamide [cytosol] + H+ [cytosol] + Phosphate [cytosol] | several | - | CLOINNGCF_903181455_18890 or (CLOINNGCF_903181455_18885 and CLOINNGCF_903181455_18890) | -
Carnosine transport via ABC system  periplasm | ATP [cytosol] + L-Carnosine [periplasm] + H2O [cytosol] -> ADP [cytosol] + L-Carnosine [cytosol] + H+ [cytosol] + Phosphate [cytosol] | several | - | CLOINNGCF_903181455_18890 or (CLOINNGCF_903181455_18885 and CLOINNGCF_903181455_18890) | -
Urea transport via ABC system (periplasm) | ATP [cytosol] + H2O [cytosol] + Urea [periplasm] -> ADP [cytosol] + H+ [cytosol] + Phosphate [cytosol] + Urea [cytosol] | several | - | CLOINNGCF_903181455_20000 | -

Genes: CLOINNGCF_903181455_18890, CLOINNGCF_903181455_18885, CLOINNGCF_903181455_20000

Subsystem: Transport, ABC system